One subsystem of Sacccaromyces (27410/group-assignment-2021-Group-69420-lycopene-production-in-S.cerevisiae), a genome-scale metabolic model of an organism or community that the file does not name: 9 reactions and 3 genes.
The model file names no subsystems; reactions are grouped by the subsystem or pathway that their identifiers have in BiGG, VMH, KEGG or MetaCyc, so a group may be only a fragment of its pathway.

1. Fatty acid biosynthesis (n-C10:0)
   Acetoacetyl-ACP + 11 H+ + 3 Malonyl-[acyl-carrier protein] + 8 NADPH -> 3 Acyl carrier protein + 3 CO2 + Decanoyl-ACP (n-C10:0ACP) + 4 H2O + 8 NADP+  (cytosol)
   Genes: NP_012683.4 or (NP_010169.1 and NP_012683.4)

2. Fatty acid biosynthesis (n-C12:0)
   Decanoyl-ACP (n-C10:0ACP) + 3 H+ + Malonyl-[acyl-carrier protein] + 2 NADPH -> Acyl carrier protein + CO2 + Dodecanoyl-ACP (n-C12:0ACP) + H2O + 2 NADP+  (cytosol)
   Genes: NP_012683.4 or (NP_010169.1 and NP_012683.4)

3. Fatty acid biosynthesis (n-C14:0)
   Dodecanoyl-ACP (n-C12:0ACP) + 3 H+ + Malonyl-[acyl-carrier protein] + 2 NADPH -> Acyl carrier protein + CO2 + H2O + Myristoyl-ACP (n-C14:0ACP) + 2 NADP+  (cytosol)
   Genes: NP_012683.4 or (NP_010169.1 and NP_012683.4)

4. Fatty acid biosynthesis (n-C16:0)
   3 H+ + Malonyl-[acyl-carrier protein] + Myristoyl-ACP (n-C14:0ACP) + 2 NADPH -> Acyl carrier protein + CO2 + H2O + 2 NADP+ + Palmitoyl-ACP (n-C16:0ACP)  (cytosol)
   Genes: NP_012683.4 or (NP_010169.1 and NP_012683.4)

5. Fatty acid biosynthesis (n-C18:0)
   3 H+ + Malonyl-[acyl-carrier protein] + 2 NADPH + Palmitoyl-ACP (n-C16:0ACP) -> Acyl carrier protein + CO2 + H2O + 2 NADP+ + Octadecanoyl-ACP (n-C18:0ACP)  (cytosol)
   Genes: NP_012683.4 or (NP_010169.1 and NP_012683.4)

6. Fatty acid biosynthesis (n-C16:1)
   2 H+ + Malonyl-[acyl-carrier protein] + Myristoyl-ACP (n-C14:0ACP) + NADPH -> Acyl carrier protein + CO2 + H2O + Cis-hexadec-9-enoyl-[acyl-carrier protein] (n-C16:1) + NADP+  (cytosol)
   Genes: NP_012683.4 or (NP_010169.1 and NP_012683.4)

7. B-ketoacyl synthetase (octadecanoate), EC 2.3.1.41
   Acetyl-CoA + 23 H+ + 8 Malonyl-CoA + 16 NADPH -> 8 CO2 + 9 CoA + 7 H2O + 16 NADP+ + Octadecanoate (n-C18:0)  (cytosol)
   Genes: NP_009717.1

8. B-ketoacyl synthetase (n-C18:1)
   Acetyl-CoA + 22 H+ + 8 Malonyl-CoA + 15 NADPH -> 8 CO2 + 9 CoA + 7 H2O + 15 NADP+ + Octadecenoate (n-C18:1)  (cytosol)
   Genes: NP_009717.1

9. B-ketoacyl synthetase (n-C16:1)
   Acetyl-CoA + 19 H+ + 7 Malonyl-CoA + 13 NADPH -> 7 CO2 + 8 CoA + 6 H2O + Hexadecenoate (n-C16:1) + 13 NADP+  (cytosol)
   Genes: NP_009717.1

Genes: NP_012683.4, NP_010169.1, NP_009717.1

Subsystem: Fatty acid synthesis